One subsystem of 1249650.3 (emmamglass/ProbioticsAndWomensHealth), a genome-scale metabolic model of Ehrlichia chaffeensis str. West Paces: 20 reactions and 2 genes.
The model file names no subsystems; reactions are grouped by the subsystem or pathway that their identifiers have in BiGG, VMH, KEGG or MetaCyc, so a group may be only a fragment of its pathway.
The model names genes by KEGG entries, such as ech:ECH_0847. These are probably homologs, not this organism's own genes.

reaction | equation | compartment | EC | gene rule | PMID
glutathione-S-transferase | GSH + 2,3-Epoxyaflatoxin B1 ⇌ Aflatoxin B1exo-8,9-epoxide-GSH | cytosol | 2.5.1.18 | ech:ECH_0847 | -
1,1-Dichloroethylene-Epoxide:Glutathione S-(Chloroepoxyethyl)Transferase [2-(S-Glutathionyl)Acetyl-Chloride-Forming] | 2,2-Dichlorooxirane + GSH ⇌ 2-(S-Glutathionyl)acetyl chloride + Cl- + H+ | cytosol | 2.5.1.18 | ech:ECH_0847 | -
Trichloroethene:Glutathione S-(1,2-Dichlorovinyl)Transferase | TCE + GSH ⇌ DCVG + H+ + Cl- | cytosol | 2.5.1.18 | ech:ECH_0847 | -
2-(S-Glutathionyl)Acetyl-Chloride:Glutathione 2-(S-Glutathionyl)Acetyltransferase | GSH + 2-(S-Glutathionyl)acetyl chloride ⇌ 2-(S-Glutathionyl)acetyl glutathione + H+ + Cl- | cytosol | 2.5.1.18 | ech:ECH_0847 | -
Chloroacetyl-Chloride:Glutathione S-Chloroacetyltransferase | Chloroacetyl chloride + GSH ⇌ S-(2-Chloroacetyl)glutathione + H+ + Cl- | cytosol | 2.5.1.18 | ech:ECH_0847 | -
1-Nitro-5-Hydroxy-6-Glutathionyl-5,6-Dihydronaphthalene Glutathione-Lyase (Epoxide-Forming) | 1-Nitronaphthalene-5,6-oxide + GSH ⇌ 1-Nitro-5-hydroxy-6-glutathionyl-5,6-dihydronaphthalene | cytosol | 2.5.1.18 | ech:ECH_0847 | -
1-Nitro-7-Hydroxy-8-Glutathionyl-7,8-Dihydronaphthalene Glutathione-Lyase (Epoxide-Forming) | 1-Nitronaphthalene-7,8-oxide + GSH ⇌ 1-Nitro-7-hydroxy-8-glutathionyl-7,8-dihydronaphthalene | cytosol | 2.5.1.18 | ech:ECH_0847 | -
2,3-Dihydro-2-S-Glutathionyl-3-Hydroxy Bromobenzene Glutathione-Lyase (Epoxide-Forming) | Bromobenzene-2,3-oxide + GSH ⇌ 2,3-Dihydro-2-S-glutathionyl-3-hydroxy bromobenzene | cytosol | 2.5.1.18 | ech:ECH_0847 | -
7,8-dihydro-7-hydroxy-8-S-glutathionyl-benzo[a]pyrene hydrolase | Benzo[a]pyrene-cis-7,8-dihydrodiol + GSH ⇌ 7,8-Dihydro-7-hydroxy-8-S-glutathionyl-benzo[a]pyrene + H2O | cytosol | 2.5.1.18 | ech:ECH_0847 | -
(1S)-Hydroxy-(2S)-Glutathionyl-1,2-Dihydronaphthalene Glutathione-Lyase (Epoxide-Forming) | (1S,2R)-Naphthalene epoxide + GSH ⇌ (1S)-Hydroxy-(2S)-glutathionyl-1,2-dihydronaphthalene | cytosol | 2.5.1.18 | ech:ECH_0847 | -
S-(2,2-Dichloro-1-Hydroxy)Ethyl-Glutathione 2,2-Dichloroacetaldehyde-Lyase (Glutathione-Forming) | 2,2-Dichloroacetaldehyde + GSH ⇌ S-(2,2-Dichloro-1-hydroxy)ethyl glutathione | cytosol | 2.5.1.18 | ech:ECH_0847 | -
4,5-Dihydro-4-Hydroxy-5-S-Glutathionyl-Benzo[A]Pyrene Glutathione-Lyase (Epoxide-Forming) | Benzo[a]pyrene-4,5-oxide + GSH ⇌ 4,5-Dihydro-4-hydroxy-5-S-glutathionyl-benzo[a]pyrene | cytosol | 2.5.1.18 | ech:ECH_0847 | -
2-Bromoacetaldehyde:Glutathione S-(Formylmethyl)Transferase | 2-Bromoacetaldehyde + GSH ⇌ HBr + S-(Formylmethyl)glutathione + H+ | cytosol | 2.5.1.18 | ech:ECH_0847 | -
1,2-Dibromoethane:Glutathione Ethylenetransferase | 1,2-Dibromoethane + GSH ⇌ Glutathione episulfonium ion + H+ + 2 HBr | cytosol | 2.5.1.18 | ech:ECH_0847 | -
(1R)-Glutathionyl-(2R)-Hydroxy-1,2-Dihydronaphthalene Glutathione-Lyase (Epoxide-Forming) | GSH + (1S,2R)-Naphthalene epoxide ⇌ (1R)-Glutathionyl-(2R)-hydroxy-1,2-dihydronaphthalene | cytosol | 2.5.1.18 | ech:ECH_0847 | -
3,4-Dihydro-3-Hydroxy-4-S-Glutathionyl Bromobenzene Glutathione-Lyase (Epoxide-Forming) | Bromobenzene-3,4-oxide + GSH ⇌ 3,4-Dihydro-3-hydroxy-4-S-glutathionyl bromobenzene | cytosol | 2.5.1.18 | ech:ECH_0847 | -
1-Nitro-5-Glutathionyl-6-Hydroxy-5,6-Dihydronaphthalene Glutathione-Lyase (Epoxide-Forming) | GSH + 1-Nitronaphthalene-5,6-oxide ⇌ 1-Nitro-5-glutathionyl-6-hydroxy-5,6-dihydronaphthalene | cytosol | 2.5.1.18 | ech:ECH_0847 | -
(1R)-Hydroxy-(2R)-Glutathionyl-1,2-Dihydronaphthalene Glutathione-Lyase (Epoxide-Forming) | (1R,2S)-Naphthalene epoxide + GSH ⇌ (1R)-Hydroxy-(2R)-glutathionyl-1,2-dihydronaphthalene | cytosol | 2.5.1.18 | ech:ECH_0847 | -
1-Nitro-7-Glutathionyl-8-Hydroxy-7,8-Dihydronaphthalene Glutathione-Lyase (Epoxide-Forming) | GSH + 1-Nitronaphthalene-7,8-oxide ⇌ 1-Nitro-7-glutathionyl-8-hydroxy-7,8-dihydronaphthalene | cytosol | 2.5.1.18 | ech:ECH_0847 | -
Trichloroethanol:NAD+ oxidoreductase | Chloral hydrate + NADH + H+ ⇌ Trichloroethanol + H2O + NAD | cytosol | 1.1.1.1 | myt:MYE_00095 | -

Subsystem: Metabolism of xenobiotics by cytochrome P450